Purine metabolism in Micrococcus luteus NCTC 2665
Subsystem of KBase model GCF_000023205.1, a genome-scale metabolic model of Micrococcus luteus NCTC 2665. It holds 53 reactions and 45 genes.
The model file names no subsystems; reactions are grouped by the subsystem or pathway that their identifiers have in BiGG, VMH, KEGG or MetaCyc, so a group may be only a fragment of its pathway.

1. ATP:AMP phosphotransferase (rxn00097_c0), EC 2.7.4.3
   ATP + AMP + H+ <-> 2 ADP  (cytosol)
   Genes: MLUT_RS19975
   KEGG R00127

2. 1-(5-Phospho-D-ribosyl)-5-amino-4-imidazolecarboxylate carboxy-lyase (rxn02938_c0), EC 4.1.1.21
   H+ + 5'-Phosphoribosyl-4-carboxy-5-aminoimidazole -> CO2 + AIR  (cytosol)
   Genes: (MLUT_RS14170 and MLUT_RS14165) or MLUT_RS14170 or MLUT_RS14165
   KEGG R04209

3. 2-(Formamido)-N1-(5-phosphoribosyl)acetamidine cyclo-ligase (ADP-forming) (rxn02937_c0), EC 6.3.3.1
   ATP + 5'-Phosphoribosylformylglycinamidine <-> ADP + Phosphate + H+ + AIR  (cytosol)
   Genes: MLUT_RS20780
   KEGG R04208

4. 2'-Deoxyguanosine 5'-monophosphate phosphohydrolase (rxn01445_c0), EC 3.1.3.5
   H2O + dGMP -> Phosphate + Deoxyguanosine  (cytosol)
   Genes: MLUT_RS13360 and MLUT_RS13355
   KEGG R01968

5. Deoxyguanosine:orthophosphate ribosyltransferase (rxn01446_c0), EC 2.4.2.1, 2.4.2.4
   Phosphate + Deoxyguanosine <-> Guanine + deoxyribose-1-phosphate  (cytosol)
   Genes: MLUT_RS14355
   KEGG R01969

6. guanosine:phosphate alpha-D-ribosyltransferase (rxn01548_c0), EC 2.4.2.1, 2.4.2.15
   Phosphate + Guanosine <-> Guanine + Ribose 1-phosphate  (cytosol)
   Genes: MLUT_RS14355
   KEGG R02147

7. GMP:diphosphate 5-phospho-alpha-D-ribosyltransferase (rxn00915_c0), EC 2.4.2.22, 2.4.2.7, 2.4.2.8
   PRPP + Guanine -> PPi + H+ + GMP  (cytosol)
   Genes: MLUT_RS12175
   KEGG R01229

8. Guanosine 5'-monophosphate phosphohydrolase (rxn00913_c0), EC 3.1.3.5
   H2O + GMP -> Phosphate + Guanosine  (cytosol)
   Genes: MLUT_RS13355 and MLUT_RS13360
   KEGG R01227

9. Guanosine ribohydrolase (rxn01226_c0), EC 3.2.2.1, 3.2.2.8
   H2O + Guanosine <-> D-Ribose + Guanine  (cytosol)
   Genes: MLUT_RS14870
   KEGG R01677

10. Adenosine ribohydrolase (rxn00927_c0), EC 3.2.2.1, 3.2.2.7, 3.2.2.8
   H2O + Adenosine <-> D-Ribose + Adenine  (cytosol)
   Genes: MLUT_RS14870
   KEGG R01245

11. Xanthosine ribohydrolase (rxn01545_c0), EC 3.2.2.1, 3.2.2.8
   H2O + Xanthosine <-> D-Ribose + XAN  (cytosol)
   Genes: MLUT_RS14870
   KEGG R02143

12. Inosine ribohydrolase (rxn01299_c0), EC 3.2.2.1, 3.2.2.2, 3.2.2.8
   H2O + Inosine <-> D-Ribose + HYXN  (cytosol)
   Genes: MLUT_RS14870
   KEGG R01770

13. IMP:diphosphate phospho-D-ribosyltransferase (rxn00836_c0), EC 2.4.2.8
   PRPP + HYXN -> PPi + H+ + IMP  (cytosol)
   Genes: MLUT_RS12175
   KEGG R01132

14. IMP:L-aspartate ligase (GDP-forming) (rxn00838_c0), EC 6.3.4.4
   GTP + L-Aspartate + IMP -> Phosphate + GDP + 2 H+ + Adenylosuccinate  (cytosol)
   Genes: MLUT_RS12670
   KEGG R01135

15. N6-(1,2-dicarboxyethyl)AMP AMP-lyase (fumarate-forming) (rxn00800_c0), EC 4.3.2.2
   Adenylosuccinate <-> AMP + Fumarate  (cytosol)
   Genes: MLUT_RS21645
   KEGG R01083

16. 1-(5'-Phosphoribosyl)-5-amino-4-(N-succinocarboxamide)-imidazole AMP-lyase (rxn03136_c0), EC 4.3.2.2
   SAICAR <-> H+ + Fumarate + AICAR  (cytosol)
   Genes: MLUT_RS21645
   KEGG R04559

17. 10-Formyltetrahydrofolate:5'-phosphoribosyl-5-amino-4-imidazolecarboxamide formyltransferase (rxn03137_c0), EC 2.1.2.3
   10-Formyltetrahydrofolate + AICAR <-> Tetrahydrofolate + FAICAR  (cytosol)
   Genes: MLUT_RS13800
   KEGG R04560

18. 10-Formyltetrahydrofolate:5'-phosphoribosylglycinamide formyltransferase (rxn03004_c0), EC 2.1.2.2
   10-Formyltetrahydrofolate + GAR <-> H+ + Tetrahydrofolate + N-Formyl-GAR  (cytosol)
   Genes: MLUT_RS13790
   KEGG R04325

19. 5'-Phosphoribosylformylglycinamide:L-glutamine amido-ligase (ADP-forming) (rxn03084_c0), EC 6.3.5.3
   H2O + ATP + L-Glutamine + N-Formyl-GAR -> ADP + Phosphate + L-Glutamate + H+ + 5'-Phosphoribosylformylglycinamidine  (cytosol)
   Genes: MLUT_RS12825 and MLUT_RS12820 and MLUT_RS12815
   KEGG R04463

20. IMP 1,2-hydrolase (decyclizing) (rxn00832_c0), EC 2.1.2.3, 3.5.4.10
   H2O + IMP <-> FAICAR  (cytosol)
   Genes: MLUT_RS13800
   KEGG R01127

21. Inosine 5'-monophosphate phosphohydrolase (rxn00831_c0), EC 3.1.3.5, 3.1.3.99
   H2O + IMP -> Phosphate + Inosine  (cytosol)
   Genes: MLUT_RS13355 and MLUT_RS13360
   KEGG R01126

22. inosine:phosphate alpha-D-ribosyltransferase (rxn01358_c0), EC 2.4.2.1, 2.4.2.15
   Phosphate + Inosine <-> HYXN + Ribose 1-phosphate  (cytosol)
   Genes: MLUT_RS14355
   KEGG R01863

23. Deoxyinosine:orthophosphate ribosyltransferase (rxn01985_c0), EC 2.4.2.1, 2.4.2.4
   Phosphate + Deoxyinosine <-> HYXN + deoxyribose-1-phosphate  (cytosol)
   Genes: MLUT_RS14355
   KEGG R02748

24. Deoxyadenosine:orthophosphate ribosyltransferase (rxn01859_c0), EC 2.4.2.1
   Phosphate + Deoxyadenosine <-> Adenine + deoxyribose-1-phosphate  (cytosol)
   Genes: MLUT_RS14355
   KEGG R02557

25. AMP:diphosphate phospho-D-ribosyltransferase (rxn00139_c0), EC 2.4.2.7, 2.4.2.8
   PRPP + Adenine -> PPi + AMP + H+  (cytosol)
   Genes: MLUT_RS18450
   KEGG R00190

26. Adenosine:phosphate alpha-D-ribosyltransferase (rxn01138_c0), EC 2.4.2.1
   Phosphate + Adenosine <-> Adenine + Ribose 1-phosphate  (cytosol)
   Genes: MLUT_RS14355
   KEGG R01561

27. Xanthosine:orthophosphate ribosyltransferase (rxn01649_c0), EC 2.4.2.-, 2.4.2.1
   Phosphate + Xanthosine <-> XAN + Ribose 1-phosphate  (cytosol)
   Genes: MLUT_RS14355
   KEGG R02297

28. XMP:pyrophosphate phosphoribosyltransferase (rxn01544_c0), EC 2.4.2.22, 2.4.2.8
   PRPP + XAN -> PPi + H+ + XMP  (cytosol)
   Genes: MLUT_RS12175
   KEGG R02142

29. Xanthosine-5'-phosphate:L-glutamine amido-ligase (AMP-forming) (rxn00917_c0), EC 6.3.5.2
   H2O + ATP + L-Glutamine + XMP -> PPi + AMP + L-Glutamate + 3 H+ + GMP  (cytosol)
   Genes: MLUT_RS19730
   KEGG R01231

30. ATP:GMP phosphotransferase (rxn00239_c0), EC 2.7.4.8
   ATP + H+ + GMP <-> ADP + GDP  (cytosol)
   Genes: MLUT_RS17790
   KEGG R00332

31. Xanthosine 5'-phosphate phosphohydrolase (rxn01961_c0), EC 3.1.3.5
   H2O + XMP -> Phosphate + Xanthosine  (cytosol)
   Genes: MLUT_RS13360 and MLUT_RS13355
   KEGG R02719

32. IMP:NAD+ oxidoreductase (rxn00834_c0), EC 1.1.1.205
   H2O + NAD + IMP <-> NADH + H+ + XMP  (cytosol)
   Genes: MLUT_RS19750 and MLUT_RS19745 and MLUT_RS15400
   KEGG R01130

33. rxn04457 (rxn04457_c0)
   5-Hydroxy-2-oxo-4-ureido-2,5-dihydro-1H-imidazole-5-carboxylate -> CO2 + (R)-Allantoin  (cytosol)
   KEGG R06605

34. 5-phosphoribosylamine:diphosphate phospho-alpha-D-ribosyltransferase (glutamate-amidating) (rxn00790_c0), EC 2.4.2.14
   H2O + L-Glutamine + PRPP -> PPi + L-Glutamate + H+ + 5-Phosphoribosylamine  (cytosol)
   Genes: MLUT_RS20775
   KEGG R01072

35. 5-Phospho-D-ribosylamine:glycine ligase (ADP-forming) (rxn02895_c0), EC 6.3.4.13
   ATP + Glycine + 5-Phosphoribosylamine -> ADP + Phosphate + H+ + GAR  (cytosol)
   Genes: MLUT_RS20730
   KEGG R04144

36. ATP:GDP phosphotransferase (rxn00237_c0), EC 2.7.4.6
   ATP + GDP <-> ADP + GTP  (cytosol)
   Genes: MLUT_RS16560
   KEGG R00330

37. Adenosine 5'-monophosphate phosphohydrolase (rxn00132_c0), EC 3.1.3.5
   H2O + AMP -> Phosphate + Adenosine  (cytosol)
   Genes: MLUT_RS13355 and MLUT_RS13360
   KEGG R00183

38. Adenosine aminohydrolase (rxn01137_c0), EC 3.5.4.4
   H2O + H+ + Adenosine -> NH3 + Inosine  (cytosol)
   Genes: MLUT_RS14030
   KEGG R01560

39. ATP:(d)GMP phosphotransferase (rxn01509_c0), EC 2.7.4.12, 2.7.4.8
   ATP + H+ + dGMP <-> ADP + dGDP  (cytosol)
   Genes: MLUT_RS17790
   KEGG R02090

40. ATP:dGDP phosphotransferase (rxn01353_c0), EC 2.7.4.6
   ATP + dGDP <-> ADP + dGTP  (cytosol)
   Genes: MLUT_RS16560
   KEGG R01857

41. 1-(5-Phosphoribosyl)-5-amino-4-carboxyimidazole:L-aspartate ligase (ADP-forming) (rxn03147_c0), EC 6.3.2.6
   ATP + L-Aspartate + 5'-Phosphoribosyl-4-carboxy-5-aminoimidazole -> ADP + Phosphate + H+ + SAICAR  (cytosol)
   Genes: MLUT_RS20725
   KEGG R04591

42. ATP:IDP phosphotransferase (rxn00515_c0), EC 2.7.4.6
   ATP + IDP <-> ADP + ITP  (cytosol)
   Genes: MLUT_RS16560
   KEGG R00722

43. ADPribose ribophosphohydrolase (rxn00775_c0), EC 3.6.1.-, 3.6.1.13, 3.6.1.21
   H2O + ADPribose -> AMP + 2 H+ + ribose-5-phosphate  (cytosol)
   Genes: MLUT_RS18600 and MLUT_RS13150
   KEGG R01054_C00117xC03736

44. 2'-Deoxyadenosine 5'-diphosphate:oxidized-thioredoxin 2'-oxidoreductase (rxn05231_c0), EC 1.17.4.1
   ADP + trdrd -> H2O + dADP + trdox  (cytosol)
   Genes: MLUT_RS16760 and MLUT_RS16770 and MLUT_RS16765
   KEGG R02017

45. ATP:dAMP phosphotransferase (rxn01127_c0), EC 2.7.4.11, 2.7.4.3
   ATP + H+ + dAMP <-> ADP + dADP  (cytosol)
   Genes: MLUT_RS19975
   KEGG R01547

46. ATP:dADP phosphotransferase (rxn00839_c0), EC 2.7.4.6
   ATP + dADP <-> ADP + dATP  (cytosol)
   Genes: MLUT_RS16560
   KEGG R01137

47. ATP:sulfate adenylyltransferase (rxn00379_c0), EC 2.7.7.4
   ATP + Sulfate <-> PPi + APS  (cytosol)
   Genes: MLUT_RS16510 or MLUT_RS16515
   KEGG R00529

48. ATP:GTP 3'-diphosphotransferase (rxn00303_c0), EC 2.7.6.5
   ATP + GTP <-> AMP + 2 H+ + Guanosine 5'-triphosphate,3'-diphosphate  (cytosol)
   Genes: MLUT_RS17930 or MLUT_RS22545
   KEGG R00429

49. ATP diphosphate-lyase (cyclizing; 3',5'-cyclic-AMP-forming) (rxn00065_c0), EC 4.6.1.1
   ATP -> PPi + H+ + cAMP  (cytosol)
   Genes: (MLUT_RS14505 and MLUT_RS11970) or (MLUT_RS14505 and MLUT_RS11970)
   KEGG R00089

50. Urea amidohydrolase (rxn00101_c0), EC 3.5.1.5
   H2O + 2 H+ + Urea -> CO2 + 2 NH3  (cytosol)
   Genes: (MLUT_RS13260 and MLUT_RS13270 and MLUT_RS13265) or (MLUT_RS13290 and MLUT_RS13280 and MLUT_RS13275 and MLUT_RS13285)
   KEGG R00131

51. 2'-Deoxyadenosine 5'-monophosphate phosphohydrolase (rxn01507_c0), EC 3.1.3.5
   H2O + dAMP -> Phosphate + Deoxyadenosine  (cytosol)
   Genes: MLUT_RS13360 and MLUT_RS13355
   KEGG R02088

52. Deoxyadenosine aminohydrolase (rxn01858_c0), EC 3.5.4.4
   H2O + H+ + Deoxyadenosine -> NH3 + Deoxyinosine  (cytosol)
   Genes: MLUT_RS14030
   KEGG R02556

53. 2'-Deoxyguanosine 5'-diphosphate:oxidized-thioredoxin 2'-oxidoreductase (rxn05233_c0), EC 1.17.4.1
   GDP + trdrd -> H2O + dGDP + trdox  (cytosol)
   Genes: MLUT_RS16760 and MLUT_RS16770 and MLUT_RS16765
   KEGG R02019